Pseudomonas_SEED_model (SystemsBioinformatics/pub-data): Transport (part 2 of 2)
Organism: Pseudomonas putida KT2440
143 reactions and 179 genes.
The model file names no subsystems; reactions are grouped by the subsystem or pathway that their identifiers have in BiGG, VMH, KEGG or MetaCyc, so a group may be only a fragment of its pathway.

69. D galacturonate transport via proton symport reversible, EC 2.A.1.14.-
   H+ [extracellular_0] + D-Galacturonate [extracellular_0] ⇌ H+ [cytosol_0] + D-Galacturonate [cytosol_0]
   Genes: PP_1710
   Note: PROTEIN_ASSOCIATION:PP_1710

70. D alanine transport via proton symport, EC 2.A.3.1.-
   H+ [extracellular_0] + D-Alanine [extracellular_0] ⇌ H+ [cytosol_0] + D-Alanine [cytosol_0]
   Genes: PP_4840 or PP_0496 or (PP_4840 and unknown gene)
   Note: PROTEIN_ASSOCIATION:(PP_4840 or PP_0496 or (PP_4840 and Unknown))

71. TRANS RXN 199ce
   H+ [extracellular_0] + Cytosine [extracellular_0] ⇌ H+ [cytosol_0] + Cytosine [cytosol_0]
   Genes: ((PP_3641 or PP_3655) and PP_3187) or (PP_4035 or PP_0709)
   Note: PROTEIN_ASSOCIATION:(((PP_3641 or PP_3655) and PP_3187) or (PP_4035 or PP_0709))

72. ATP phosphohydrolase polar amino acid importing, EC 3.6.3.21
   ATP [cytosol_0] + H2O [cytosol_0] + L-Aspartate [extracellular_0] → H+ [cytosol_0] + ADP [cytosol_0] + Phosphate [cytosol_0] + L-Aspartate [cytosol_0]
   Genes: PP_1071 and PP_1069 and PP_1070 and PP_1068
   Note: PROTEIN_ASSOCIATION:(PP_1071 and PP_1069 and PP_1070 and PP_1068)

73. K plus importing ATPase, EC 3.6.3.10, 3.6.3.12, 7.2.2.d
   ATP [cytosol_0] + H2O [cytosol_0] + K+ [extracellular_0] → H+ [cytosol_0] + ADP [cytosol_0] + Phosphate [cytosol_0] + K+ [cytosol_0]
   Genes: PP_4160 or PP_4161 or PP_4159
   Note: PROTEIN_ASSOCIATION:(PP_4160 or PP_4161 or PP_4159)

74. Thiamine transporter
   H+ [extracellular_0] + Thiamin [extracellular_0] ⇌ H+ [cytosol_0] + Thiamin [cytosol_0]
   Genes: PP_4035 or PP_0709
   Note: PROTEIN_ASSOCIATION:(PP_4035 or PP_0709)

75. monosaccharide transporting ATPase, EC 3.6.3.17
   ATP [cytosol_0] + H2O [cytosol_0] + Thyminose [extracellular_0] → H+ [cytosol_0] + ADP [cytosol_0] + Phosphate [cytosol_0] + Thyminose [cytosol_0]
   Genes: PP_2454 and PP_2456 and unknown gene and PP_2455
   Note: PROTEIN_ASSOCIATION:(PP_2454 and PP_2456 and Unknown and PP_2455)

76. L lactate reversible transport via proton symport
   H+ [extracellular_0] + L-Lactate [extracellular_0] ⇌ H+ [cytosol_0] + L-Lactate [cytosol_0]
   Genes: PP_4735
   Note: PROTEIN_ASSOCIATION:PP_4735

77. Arsenate transporter
   Arsenate [cytosol_0] → Arsenate [extracellular_0]
   Genes: PP_1929 or PP_2717
   Note: PROTEIN_ASSOCIATION:(PP_1929 or PP_2717)

78. ATP phosphohydrolase polar amino acid importing, EC 3.6.3.21
   ATP [cytosol_0] + H2O [cytosol_0] + L-Glutamate [extracellular_0] → H+ [cytosol_0] + ADP [cytosol_0] + Phosphate [cytosol_0] + L-Glutamate [cytosol_0]
   Genes: PP_1071 and PP_1070 and PP_1069 and PP_1068
   Note: PROTEIN_ASSOCIATION:(PP_1071 and PP_1070 and PP_1069 and PP_1068)

79. Isethionate transport via ABC system
   ATP [cytosol_0] + H2O [cytosol_0] + Isethionate [extracellular_0] → H+ [cytosol_0] + ADP [cytosol_0] + Phosphate [cytosol_0] + Isethionate [cytosol_0]
   Genes: unknown gene and (PP_3528 or PP_0237) and unknown gene
   Note: PROTEIN_ASSOCIATION:(Unknown and (PP_3528 or PP_0237) and Unknown)

80. butanesulfonate transport via ABC system
   ATP [cytosol_0] + H2O [cytosol_0] + butanesulfonate [extracellular_0] → H+ [cytosol_0] + ADP [cytosol_0] + Phosphate [cytosol_0] + butanesulfonate [cytosol_0]
   Genes: unknown gene and (PP_0237 or PP_3528) and unknown gene
   Note: PROTEIN_ASSOCIATION:(Unknown and (PP_0237 or PP_3528) and Unknown)

81. Inorganic phosphate transporter, EC 2.A.20.-.-
   H+ [cytosol_0] + Phosphate [cytosol_0] → H+ [extracellular_0] + Phosphate [extracellular_0]
   Genes: PP_1373 or PP_4103
   Note: PROTEIN_ASSOCIATION:(PP_1373 or PP_4103)

82. TRANS RXNBWI 115637cemaizeexpTRP, EC 2.A.3.1.-
   H+ [extracellular_0] + L-Tryptophan [extracellular_0] ⇌ H+ [cytosol_0] + L-Tryptophan [cytosol_0]
   Genes: PP_4495 or PP_0927
   Note: PROTEIN_ASSOCIATION:(PP_4495 or PP_0927)

83. Gly Try ABC transporters, EC 3.A.1.5.-
   ATP [cytosol_0] + H2O [cytosol_0] + Gly-Tyr [extracellular_0] → H+ [cytosol_0] + ADP [cytosol_0] + Phosphate [cytosol_0] + Gly-Tyr [cytosol_0]
   Genes: (PP_0885 or PP_0884 or PP_0882) or PP_4458
   Note: PROTEIN_ASSOCIATION:((PP_0885 or PP_0884 or PP_0882) or PP_4458)

84. sulfate transporting ATPase, EC 3.6.3.25
   ATP [cytosol_0] + H2O [cytosol_0] + Sulfate [extracellular_0] → H+ [cytosol_0] + ADP [cytosol_0] + Phosphate [cytosol_0] + Sulfate [cytosol_0]
   Genes: PP_5171 and PP_5168 and PP_5170 and PP_5169
   Note: PROTEIN_ASSOCIATION:(PP_5171 and PP_5168 and PP_5170 and PP_5169)

85. sulfate transport in via proton symport, EC 2.A.53.-.-
   H+ [extracellular_0] + Sulfate [extracellular_0] ⇌ H+ [cytosol_0] + Sulfate [cytosol_0]
   Genes: PP_4112 or PP_1407 or PP_0075
   Note: PROTEIN_ASSOCIATION:(PP_4112 or PP_1407 or PP_0075)

86. ATP phosphohydrolase ferric ion transporting, EC 3.6.3.30, 7.2.2.e
   ATP [cytosol_0] + H2O [cytosol_0] + fe3 [extracellular_0] → H+ [cytosol_0] + ADP [cytosol_0] + Phosphate [cytosol_0] + fe3 [cytosol_0]
   Genes: unknown gene
   Note: PROTEIN_ASSOCIATION:Unknown

87. TRANS RXNBWI 115525cemaizeexpNA plus
   H+ [cytosol_0] + Na+ [extracellular_0] ⇌ H+ [extracellular_0] + Na+ [cytosol_0]
   Genes: (PP_1467 or PP_5355) or (PP_1132 or PP_3958) or PP_1587 or (unknown gene and PP_1587)
   Note: PROTEIN_ASSOCIATION:((PP_1467 or PP_5355) or (PP_1132 or PP_3958) or PP_1587 or (Unknown and PP_1587))

88. Glycine betaine transport via proton symport reversible, EC 2.A.1.6.-
   H+ [extracellular_0] + BET [extracellular_0] ⇌ H+ [cytosol_0] + BET [cytosol_0]
   Genes: PP_3628
   Note: PROTEIN_ASSOCIATION:PP_3628

89. Tetradecanoate transport via proton symport
   H+ [extracellular_0] + Myristic acid [extracellular_0] ⇌ H+ [cytosol_0] + Myristic acid [cytosol_0]
   Genes: PP_1689
   Note: PROTEIN_ASSOCIATION:PP_1689

90. cobalt Co plus 2 transport via diffusion extracellular to periplasm
   Co2+ [cytosol_0] ⇌ Co2+ [extracellular_0]
   Genes: PP_2955 or PP_1843 or PP_2085
   Note: PROTEIN_ASSOCIATION:(PP_2955 or PP_1843 or PP_2085)

91. L methionine S oxide transport via ABC system
   ATP [cytosol_0] + H2O [cytosol_0] + L-Methionine S-oxide [extracellular_0] → H+ [cytosol_0] + ADP [cytosol_0] + Phosphate [cytosol_0] + L-Methionine S-oxide [cytosol_0]
   Genes: (PP_0219 or PP_0113) and PP_4927 and (PP_0221 or PP_0112 or PP_5165)
   Note: PROTEIN_ASSOCIATION:((PP_0219 or PP_0113) and PP_4927 and (PP_0221 or PP_0112 or PP_5165))

92. Mercury Hg plus 2 ABC transporter periplasm
   ATP [cytosol_0] + H2O [cytosol_0] + Hg2+ [cytosol_0] → H+ [cytosol_0] + ADP [cytosol_0] + Phosphate [cytosol_0] + Hg2+ [extracellular_0]
   Genes: PP_5139 or PP_0586 or PP_0041
   Note: PROTEIN_ASSOCIATION:(PP_5139 or PP_0586 or PP_0041)

93. oligopeptide transporting ATPase, EC 3.6.3.23, 3.A.1.5.-
   ATP [cytosol_0] + H2O [cytosol_0] + Ala-Leu [extracellular_0] → H+ [cytosol_0] + ADP [cytosol_0] + Phosphate [cytosol_0] + Ala-Leu [cytosol_0]
   Genes: (PP_0885 or PP_0884 or PP_0882) or PP_4458
   Note: PROTEIN_ASSOCIATION:((PP_0885 or PP_0884 or PP_0882) or PP_4458)

94. ethanolamine transport inout via proton symport, EC 2.A.3.5.-
   H+ [extracellular_0] + Aminoethanol [extracellular_0] ⇌ H+ [cytosol_0] + Aminoethanol [cytosol_0]
   Genes: PP_0544
   Note: PROTEIN_ASSOCIATION:PP_0544

95. cysteate transport via ABC system
   ATP [cytosol_0] + H2O [cytosol_0] + L-Cysteate [extracellular_0] → H+ [cytosol_0] + ADP [cytosol_0] + Phosphate [cytosol_0] + L-Cysteate [cytosol_0]
   Genes: unknown gene and (PP_0237 or PP_3528) and unknown gene
   Note: PROTEIN_ASSOCIATION:(Unknown and (PP_0237 or PP_3528) and Unknown)

96. oligopeptide transporting ATPase, EC 3.6.3.23
   ATP [cytosol_0] + H2O [cytosol_0] + gly-asp-L [extracellular_0] → H+ [cytosol_0] + ADP [cytosol_0] + Phosphate [cytosol_0] + gly-asp-L [cytosol_0]
   Genes: (PP_0885 or PP_0884 or PP_0882) or PP_4458
   Note: PROTEIN_ASSOCIATION:((PP_0885 or PP_0884 or PP_0882) or PP_4458)

97. nitrate transport in via proton symport
   H+ [extracellular_0] + Nitrate [extracellular_0] ⇌ H+ [cytosol_0] + Nitrate [cytosol_0]
   Genes: PP_2092
   Note: PROTEIN_ASSOCIATION:PP_2092

98. phosphate transport inout via three Na plus symporter, EC 2.A.58.-.-
   3 Na+ [extracellular_0] + Phosphate [extracellular_0] ⇌ Phosphate [cytosol_0] + 3 Na+ [cytosol_0]
   Genes: PP_0145
   Note: PROTEIN_ASSOCIATION:PP_0145

99. MOPS transport via ABC system
   ATP [cytosol_0] + H2O [cytosol_0] + MOPS [extracellular_0] → H+ [cytosol_0] + ADP [cytosol_0] + Phosphate [cytosol_0] + MOPS [cytosol_0]
   Genes: unknown gene and (PP_3528 or PP_0237) and unknown gene
   Note: PROTEIN_ASSOCIATION:(Unknown and (PP_3528 or PP_0237) and Unknown)

100. cytochrome oxidase bd menaquinol 8 2 protons periplasm
   2 H+ [cytosol_0] + 0.5 O2 [cytosol_0] + Menaquinol 8 [cytosol_0] → 2 H+ [extracellular_0] + H2O [cytosol_0] + Menaquinone 8 [cytosol_0]
   Genes: PP_0812 or PP_4651 or PP_1317 or PP_0814 or (PP_4650 or PP_3338) or PP_4193 or PP_0815 or PP_0813
   Note: PROTEIN_ASSOCIATION:(PP_0812 or PP_4651 or PP_1317 or PP_0814 or (PP_4650 or PP_3338) or PP_4193 or PP_0815 or PP_0813)

101. TRANS RXNBWI 115572cemaizeexpHYPOXANTHINE
   H+ [extracellular_0] + HYXN [extracellular_0] ⇌ H+ [cytosol_0] + HYXN [cytosol_0]
   Genes: PP_4653 or PP_4284
   Note: PROTEIN_ASSOCIATION:(PP_4653 or PP_4284)

102. sulfoacetate transport via ABC system
   ATP [cytosol_0] + H2O [cytosol_0] + Sulfoacetate [extracellular_0] → H+ [cytosol_0] + ADP [cytosol_0] + Phosphate [cytosol_0] + Sulfoacetate [cytosol_0]
   Genes: unknown gene and (PP_3528 or PP_0237) and unknown gene
   Note: PROTEIN_ASSOCIATION:(Unknown and (PP_3528 or PP_0237) and Unknown)

103. Dipeptide transport via ABC system gly pro L, EC 3.A.1.5.-
   ATP [cytosol_0] + H2O [cytosol_0] + gly-pro-L [extracellular_0] → H+ [cytosol_0] + ADP [cytosol_0] + Phosphate [cytosol_0] + gly-pro-L [cytosol_0]
   Genes: (PP_0882 or PP_0885 or PP_0884) or PP_4458
   Note: PROTEIN_ASSOCIATION:((PP_0882 or PP_0885 or PP_0884) or PP_4458)

104. cytochrome c oxidase H plus e 2, EC 1.9.3.1
   6 H+ [cytosol_0] + 0.5 O2 [cytosol_0] + 2 Cytochrome c2+ [cytosol_0] ⇌ 4 H+ [extracellular_0] + H2O [cytosol_0] + 2 Cytochrome c3+ [cytosol_0]
   Genes: PP_0106 and unknown gene and PP_0103 and PP_0104
   Note: PROTEIN_ASSOCIATION:(PP_0106 and Unknown and PP_0103 and PP_0104)

105. thiosulfate transport via ABC system, EC 3.6.3.25, 7.3.2.d
   ATP [cytosol_0] + H2O [cytosol_0] + H2S2O3 [extracellular_0] → H+ [cytosol_0] + ADP [cytosol_0] + Phosphate [cytosol_0] + H2S2O3 [cytosol_0]
   Genes: PP_5171 or PP_5168
   Note: PROTEIN_ASSOCIATION:(PP_5171 or PP_5168)

106. Gly Leu ABC transporters, EC 3.A.1.5.-
   ATP [cytosol_0] + H2O [cytosol_0] + Gly-Leu [extracellular_0] → H+ [cytosol_0] + ADP [cytosol_0] + Phosphate [cytosol_0] + Gly-Leu [cytosol_0]
   Genes: (PP_0882 or PP_0885 or PP_0884) or PP_4458
   Note: PROTEIN_ASSOCIATION:((PP_0882 or PP_0885 or PP_0884) or PP_4458)

107. Cyanate transport via proton symport periplasm
   H+ [extracellular_0] + Cyanate [extracellular_0] ⇌ H+ [cytosol_0] + Cyanate [cytosol_0]
   Genes: PP_3751
   Note: PROTEIN_ASSOCIATION:PP_3751

108. TRANS RXNBWI 115637cemaizeexpTYR, EC 2.A.3.1.-
   H+ [extracellular_0] + L-Tyrosine [extracellular_0] ⇌ H+ [cytosol_0] + L-Tyrosine [cytosol_0]
   Genes: PP_4495 or PP_0927
   Note: PROTEIN_ASSOCIATION:(PP_4495 or PP_0927)

109. nonpolar amino acid transporting ATPase, EC 3.6.3.22
   ATP [cytosol_0] + H2O [cytosol_0] + L-Isoleucine [extracellular_0] → H+ [cytosol_0] + ADP [cytosol_0] + Phosphate [cytosol_0] + L-Isoleucine [cytosol_0]
   Genes: (PP_4863 or PP_1137) or PP_4867 or (PP_2750 or PP_1139 or PP_4865) or (PP_4864 or PP_1138) or (PP_1140 or PP_2749 or PP_4866 or PP_2768)
   Note: PROTEIN_ASSOCIATION:((PP_4863 or PP_1137) or PP_4867 or (PP_2750 or PP_1139 or PP_4865) or (PP_4864 or PP_1138) or (PP_1140 or PP_2749 or PP_4866 or PP_2768))

110. TRANS RXNAVI 26568ce
   O2 [extracellular_0] ⇌ O2 [cytosol_0]
   Genes: unknown gene
   Note: PROTEIN_ASSOCIATION:Unknown

111. TRANS RXN 99cp
   H+ [extracellular_0] + Choline [extracellular_0] ⇌ H+ [cytosol_0] + Choline [cytosol_0]
   Genes: PP_5061 or PP_0229 or PP_5374
   Note: PROTEIN_ASSOCIATION:(PP_5061 or PP_0229 or PP_5374)

112. Dipeptide transport via ABC system gly glu
   ATP [cytosol_0] + H2O [cytosol_0] + gly-glu-L [extracellular_0] → H+ [cytosol_0] + ADP [cytosol_0] + Phosphate [cytosol_0] + gly-glu-L [cytosol_0]
   Genes: (PP_0885 or PP_0884 or PP_0882) or PP_4458
   Note: PROTEIN_ASSOCIATION:((PP_0885 or PP_0884 or PP_0882) or PP_4458)

113. TRANS RXNBWI 115637cemaizeexpVAL
   H+ [extracellular_0] + L-Valine [extracellular_0] ⇌ H+ [cytosol_0] + L-Valine [cytosol_0]
   Genes: PP_4184
   Note: PROTEIN_ASSOCIATION:PP_4184

114. methanesulfonate transport via ABC system
   ATP [cytosol_0] + H2O [cytosol_0] + methanesulfonate [extracellular_0] → H+ [cytosol_0] + ADP [cytosol_0] + Phosphate [cytosol_0] + methanesulfonate [cytosol_0]
   Genes: unknown gene and (PP_3528 or PP_0237) and unknown gene
   Note: PROTEIN_ASSOCIATION:(Unknown and (PP_3528 or PP_0237) and Unknown)

115. oligopeptide transporting ATPase, EC 3.6.3.23, 3.A.1.5.-
   ATP [cytosol_0] + H2O [cytosol_0] + Ala-Gln [extracellular_0] → H+ [cytosol_0] + ADP [cytosol_0] + Phosphate [cytosol_0] + Ala-Gln [cytosol_0]
   Genes: (PP_0885 or PP_0884 or PP_0882) or PP_4458
   Note: PROTEIN_ASSOCIATION:((PP_0885 or PP_0884 or PP_0882) or PP_4458)

116. Uracil permease, EC 2.A.40.-.-
   H+ [extracellular_0] + Uracil [extracellular_0] ⇌ H+ [cytosol_0] + Uracil [cytosol_0]
   Genes: (PP_4035 or PP_0709) or PP_0745
   Note: PROTEIN_ASSOCIATION:((PP_4035 or PP_0709) or PP_0745)

117. Dipeptide transport via ABC system met ala, EC 3.A.1.5.-
   ATP [cytosol_0] + H2O [cytosol_0] + met-L-ala-L [extracellular_0] → H+ [cytosol_0] + ADP [cytosol_0] + Phosphate [cytosol_0] + met-L-ala-L [cytosol_0]
   Genes: (PP_0884 or PP_0885 or PP_0882) or PP_4458
   Note: PROTEIN_ASSOCIATION:((PP_0884 or PP_0885 or PP_0882) or PP_4458)

118. nonpolar amino acid transporting ATPase, EC 3.6.3.22
   ATP [cytosol_0] + H2O [cytosol_0] + L-Valine [extracellular_0] → H+ [cytosol_0] + ADP [cytosol_0] + Phosphate [cytosol_0] + L-Valine [cytosol_0]
   Genes: (PP_4863 or PP_1137) or PP_4867 or (PP_2750 or PP_4865 or PP_1139) or (PP_4864 or PP_1138) or (PP_2768 or PP_2749 or PP_4866 or PP_1140)
   Note: PROTEIN_ASSOCIATION:((PP_4863 or PP_1137) or PP_4867 or (PP_2750 or PP_4865 or PP_1139) or (PP_4864 or PP_1138) or (PP_2768 or PP_2749 or PP_4866 or PP_1140))

119. Dipeptide transport via ABC system gly asn, EC 3.A.1.5.-
   ATP [cytosol_0] + H2O [cytosol_0] + gly-asn-L [extracellular_0] → H+ [cytosol_0] + ADP [cytosol_0] + Phosphate [cytosol_0] + gly-asn-L [cytosol_0]
   Genes: (PP_0884 or PP_0885 or PP_0882) or PP_4458
   Note: PROTEIN_ASSOCIATION:((PP_0884 or PP_0885 or PP_0882) or PP_4458)

120. Octadecanoate transport via proton symport
   H+ [extracellular_0] + ocdca [extracellular_0] ⇌ H+ [cytosol_0] + ocdca [cytosol_0]
   Genes: PP_1689
   Note: PROTEIN_ASSOCIATION:PP_1689

121. TRANS RXN 187ce, EC 1.A.1.-.-
   K+ [extracellular_0] ⇌ K+ [cytosol_0]
   Genes: PP_0707 or PP_3360 or PP_1728
   Note: PROTEIN_ASSOCIATION:(PP_0707 or PP_3360 or PP_1728)

122. oligopeptide transporting ATPase, EC 3.6.3.23, 3.A.1.5.-
   ATP [cytosol_0] + H2O [cytosol_0] + Ala-His [extracellular_0] → H+ [cytosol_0] + ADP [cytosol_0] + Phosphate [cytosol_0] + Ala-His [cytosol_0]
   Genes: (PP_0885 or PP_0884 or PP_0882) or PP_4458
   Note: PROTEIN_ASSOCIATION:((PP_0885 or PP_0884 or PP_0882) or PP_4458)

123. TRANS RXNBWI 115637cemaizeexpPHE, EC 2.A.3.1.-
   H+ [extracellular_0] + L-Phenylalanine [extracellular_0] ⇌ H+ [cytosol_0] + L-Phenylalanine [cytosol_0]
   Genes: unknown gene and (PP_4495 or PP_0927)
   Note: PROTEIN_ASSOCIATION:(Unknown and (PP_4495 or PP_0927))

124. Maltose permease MAL31, EC 2.A.56.-.-
   H+ [extracellular_0] + L-Malate [extracellular_0] ⇌ H+ [cytosol_0] + L-Malate [cytosol_0]
   Genes: PP_2056
   Note: PROTEIN_ASSOCIATION:PP_2056

125. L lysine transport out via proton antiport reversible
   H+ [extracellular_0] + L-Lysine [cytosol_0] ⇌ H+ [cytosol_0] + L-Lysine [extracellular_0]
   Genes: PP_2388 or PP_1248 or PP_3021 or PP_3405 or PP_3625 or PP_3653 or PP_3438 or PP_2171 or PP_3025 or PP_3652 or PP_3565 or PP_2429
   Note: PROTEIN_ASSOCIATION:(PP_2388 or PP_1248 or PP_3021 or PP_3405 or PP_3625 or PP_3653 or PP_3438 or PP_2171 or PP_3025 or PP_3652 or PP_3565 or PP_2429)

126. CO2 transporter via diffusion
   CO2 [extracellular_0] ⇌ CO2 [cytosol_0]
   Genes: unknown gene
   Note: PROTEIN_ASSOCIATION:Unknown

127. calcium transport inout via proton antiporter, EC 2.A.19.-.-
   H+ [cytosol_0] + Ca2+ [extracellular_0] → H+ [extracellular_0] + Ca2+ [cytosol_0]
   Genes: unknown gene
   Note: PROTEIN_ASSOCIATION:Unknown

128. Heme transport via ABC system
   ATP [cytosol_0] + H2O [cytosol_0] + Heme [extracellular_0] → H+ [cytosol_0] + ADP [cytosol_0] + Phosphate [cytosol_0] + Heme [cytosol_0]
   Genes: unknown gene
   Note: PROTEIN_ASSOCIATION:Unknown

129. chloride Cl 1 transport via diffusion extracellular to periplasm
   Cl- [extracellular_0] → Cl- [cytosol_0]
   Genes: unknown gene
   Note: PROTEIN_ASSOCIATION:Unknown

130. folate transport via proton simport
   H+ [extracellular_0] + Folate [extracellular_0] → H+ [cytosol_0] + Folate [cytosol_0]
   Genes: unknown gene
   Note: PROTEIN_ASSOCIATION:Unknown

131. Menaquinone transport
   Menaquinone 7 [extracellular_0] → Menaquinone 7 [cytosol_0]
   Genes: unknown gene
   Note: PROTEIN_ASSOCIATION:Unknown

132. manganese transport in via proton symport, EC 2.A.55.-.-
   H+ [extracellular_0] + Mn2+ [extracellular_0] → H+ [cytosol_0] + Mn2+ [cytosol_0]
   Genes: unknown gene
   Note: PROTEIN_ASSOCIATION:Unknown

133. Na plus Proline L symporter
   L-Proline [extracellular_0] + Na+ [extracellular_0] ⇌ L-Proline [cytosol_0] + Na+ [cytosol_0]
   Genes: PP_4946
   Note: PROTEIN_ASSOCIATION:PP_4946

134. L proline transport via diffusion extracellular to periplasm
   L-Proline [cytosol_0] ⇌ L-Proline [extracellular_0]
   Genes: PP_5330 or PP_2914
   Note: PROTEIN_ASSOCIATION:(PP_5330 or PP_2914)

135. TRANS RXNBWI 115637cemaizeexpPRO
   H+ [extracellular_0] + L-Proline [extracellular_0] ⇌ H+ [cytosol_0] + L-Proline [cytosol_0]
   Genes: PP_5330 or PP_2914
   Note: PROTEIN_ASSOCIATION:(PP_5330 or PP_2914)

136. Copper transport via ABC system
   ATP [cytosol_0] + H2O [cytosol_0] + Cu2+ [extracellular_0] → H+ [cytosol_0] + ADP [cytosol_0] + Phosphate [cytosol_0] + Cu2+ [cytosol_0]
   Genes: PP_5139 or PP_4261 or PP_0041 or PP_0586
   Note: PROTEIN_ASSOCIATION:(PP_5139 or PP_4261 or PP_0041 or PP_0586)

137. Copper transporting ATPase, EC 3.6.3.-, 3.6.3.4, 3.A.3.-.-
   ATP [cytosol_0] + H2O [cytosol_0] + Cu2+ [cytosol_0] → H+ [cytosol_0] + ADP [cytosol_0] + Phosphate [cytosol_0] + Cu2+ [extracellular_0]
   Genes: PP_0041 or PP_0586 or PP_4261 or PP_5139
   Note: PROTEIN_ASSOCIATION:(PP_0041 or PP_0586 or PP_4261 or PP_5139)

138. zinc transport via ABC system, EC 3.A.1.15.-, 7.2.2.s
   ATP [cytosol_0] + H2O [cytosol_0] + Zn2+ [extracellular_0] → H+ [cytosol_0] + ADP [cytosol_0] + Phosphate [cytosol_0] + Zn2+ [cytosol_0]
   Genes: unknown genes and PP_0118
   Note: PROTEIN_ASSOCIATION:(Unknown and Unknown and PP_0118)

139. ZN2t4
   H+ [extracellular_0] + Zn2+ [cytosol_0] + K+ [extracellular_0] ⇌ H+ [cytosol_0] + Zn2+ [extracellular_0] + K+ [cytosol_0]
   Genes: PP_0026
   Note: PROTEIN_ASSOCIATION:PP_0026

140. Mg2 plus importing ATPase, EC 3.6.3.2, 7.2.2.m
   ATP [cytosol_0] + H2O [cytosol_0] + Mg [extracellular_0] → H+ [cytosol_0] + ADP [cytosol_0] + Phosphate [cytosol_0] + Mg [cytosol_0]
   Genes: unknown gene
   Note: PROTEIN_ASSOCIATION:Unknown

141. TRANS RXN 141ce, EC 1.A.35.-.-
   Mg [cytosol_0] ⇌ Mg [extracellular_0]
   Genes: PP_2955 or PP_2085 or PP_1843
   Note: PROTEIN_ASSOCIATION:(PP_2955 or PP_2085 or PP_1843)

142. monosaccharide transporting ATPase, EC 3.6.3.17
   ATP [cytosol_0] + H2O [cytosol_0] + D-Ribose [extracellular_0] → H+ [cytosol_0] + ADP [cytosol_0] + Phosphate [cytosol_0] + D-Ribose [cytosol_0]
   Genes: unknown gene and PP_2455 and PP_2454 and PP_2456
   Note: PROTEIN_ASSOCIATION:(Unknown and PP_2455 and PP_2454 and PP_2456)

143. D ribose transport out via ABC system, EC 3.A.1.2.-
   ATP [cytosol_0] + H2O [cytosol_0] + D-Ribose [cytosol_0] → H+ [cytosol_0] + ADP [cytosol_0] + Phosphate [cytosol_0] + D-Ribose [extracellular_0]
   Genes: PP_2455 and unknown gene and PP_2456 and PP_2454
   Note: PROTEIN_ASSOCIATION:(PP_2455 and Unknown and PP_2456 and PP_2454)